One subsystem of SRR9222462.asm1 (Gibbons-Lab/2021_microbiome_course_data), a genome-scale metabolic model of an organism or community that the file does not name: 39 reactions and 25 genes.
The model file names no subsystems; reactions are grouped by the subsystem or pathway that their identifiers have in BiGG, VMH, KEGG or MetaCyc, so a group may be only a fragment of its pathway.

1. 3-hydroxyacyl-[acyl-carrier-protein] dehydratase (n-C8:0), EC 2.3.1.-, 2.3.1.85, 2.3.1.86, 4.2.1.58, 4.2.1.59, 4.2.1.61
   (R)-3-Hydroxyoctanoyl-[acyl-carrier protein] => H2O + Trans-Oct-2-enoyl-[acyl-carrier protein]  (cytosol)
   Genes: k141_50_38

2. Enoyl-[acyl-carrier-protein] reductase (NADH) (n-C8:0), EC 2.3.1.-
   H+ + NADH + Trans-Oct-2-enoyl-[acyl-carrier protein] => NAD+ + Octanoyl-ACP (n-C8:0ACP)  (cytosol)
   Genes: k141_50_43

3. Fatty-acyl-ACP hydrolase, EC 3.1.2.21
   H2O + Octanoyl-ACP (n-C8:0ACP) => Acyl carrier protein + H+ + Octanoate (n-C8:0)  (cytosol)

4. Acyl-[acyl-carrier-protein] synthetase  (n-C14:1), EC 6.2.1.20
   Acyl carrier protein + ATP + Tetradecenoate (n-C14:1) => AMP + Diphosphate + Cis-tetradec-7-enoyl-[acyl-carrier protein] (n-C14:1)  (cytosol)
   Genes: k141_22_21 or k141_50_47 or k141_74_49 or (k141_22_21 and k141_50_47)

5. Acyl-[acyl-carrier-protein] synthetase  (n-C16:1)
   Acyl carrier protein + ATP + Hexadecenoate (n-C16:1) => AMP + Cis-hexadec-9-enoyl-[acyl-carrier protein] (n-C16:1) + Diphosphate  (cytosol)
   Genes: k141_22_21 or k141_50_47 or k141_74_49 or (k141_22_21 and k141_50_47)

6. Acyl-[acyl-carrier-protein] synthetase  (n-C12:0), EC 6.2.1.
   Acyl carrier protein + ATP + Dodecanoate (n-C12:0) => AMP + Dodecanoyl-ACP (n-C12:0ACP) + Diphosphate  (cytosol)
   Genes: k141_22_21 or k141_50_47 or k141_74_49 or (k141_22_21 and k141_50_47)

7. Acyl-[acyl-carrier-protein] synthetase  (n-C8:0), EC 6.2.1.
   Acyl carrier protein + ATP + Octanoate (n-C8:0) => AMP + Octanoyl-ACP (n-C8:0ACP) + Diphosphate  (cytosol)
   Genes: k141_22_21 or k141_50_47 or k141_74_49 or (k141_22_21 and k141_50_47)

8. D-alanine-D-alanine ligase (reversible), EC 6.3.2.4
   2 D-Alanine + ATP <=> ADP + D-Alanyl-D-alanine + H+ + Phosphate  (cytosol)
   Genes: k141_120_36

9. UDP-N-acetylmuramoyl-L-alanyl-D-glutamyl-meso-2,6-diaminopimeloyl-D-alanyl-D-alanine synthetase, EC 6.3.2.10
   D-Alanyl-D-alanine + ATP + UDP-N-acetylmuramoyl-L-alanyl-D-gamma-glutamyl-meso-2,6-diaminopimelate => ADP + H+ + Phosphate + UDP-N-acetylmuramoyl-L-alanyl-D-glutamyl-meso-2,6-diaminopimeloyl-D-alanyl-D-alanine  (cytosol)
   Genes: k141_50_53

10. Phospho-N-acetylmuramoyl-pentapeptide-transferase (meso-2,6-diaminopimelate), EC 2.7.8.13
   Undecaprenyl phosphate + UDP-N-acetylmuramoyl-L-alanyl-D-glutamyl-meso-2,6-diaminopimeloyl-D-alanyl-D-alanine => Undecaprenyl-diphospho-N-acetylmuramoyl-L-alanyl-D-glutamyl-meso-2,6-diaminopimeloyl-D-alanyl-D-alanine + UMP  (cytosol)
   Genes: k141_103_70

11. UDP-N-acetylglucosamine-N-acetylmuramyl-(pentapeptide)pyrophosphoryl-undecaprenol N-acetylglucosamine transferase, EC 2.4.1.227
   UDP-N-acetyl-D-glucosamine + Undecaprenyl-diphospho-N-acetylmuramoyl-L-alanyl-D-glutamyl-meso-2,6-diaminopimeloyl-D-alanyl-D-alanine => H+ + Undecaprenyl-diphospho-N-acetylmuramoyl-(N-acetylglucosamine)-L-ala-D-glu-meso-2,6-diaminopimeloyl-D-ala-D-ala + UDP  (cytosol)
   Genes: k141_50_50

12. Fatty-acid-CoA thioesterase (decanoate), EC 3.1.2.2
   Decanoyl-CoA (n-C10:0CoA) + H2O => CoA + Decanoate (n-C10:0) + H+  (cytosol)

13. Fatty-acid-CoA ligase (dodecanoate transport via vectoral Co-A coupling)
   ATP [cytosol] + CoA [cytosol] + Dodecanoate (n-C12:0) [periplasm] + H+ [periplasm] => AMP [cytosol] + Dodecanoyl-CoA (n-C12:0CoA) [cytosol] + H+ [cytosol] + Diphosphate [cytosol]
   Genes: k141_22_21 or k141_74_49

14. Fatty-acid-CoA ligase (tetradecanoate transport via vectoral Co-A coupling)
   ATP [cytosol] + CoA [cytosol] + H+ [periplasm] + Tetradecanoate (n-C14:0) [periplasm] => AMP [cytosol] + H+ [cytosol] + Diphosphate [cytosol] + Tetradecanoyl-CoA (n-C14:0CoA) [cytosol]
   Genes: k141_22_21 or k141_74_49

15. Fatty-acid-CoA ligase (tetradecenoate transport via vectoral Co-A coupling)
   ATP [cytosol] + CoA [cytosol] + H+ [periplasm] + Tetradecenoate (n-C14:1) [periplasm] => AMP [cytosol] + H+ [cytosol] + Diphosphate [cytosol] + Tetradecenoyl-CoA (n-C14:1CoA) [cytosol]
   Genes: k141_22_21 or k141_74_49

16. Fatty-acid-CoA thioesterase (tetradecenoate)
   H2O + Tetradecenoyl-CoA (n-C14:1CoA) => CoA + H+ + Tetradecenoate (n-C14:1)  (cytosol)

17. Fatty-acid-CoA ligase (hexadecanoate transport via vectoral Co-A coupling)
   ATP [cytosol] + CoA [cytosol] + H+ [periplasm] + Hexadecanoate (n-C16:0) [periplasm] => AMP [cytosol] + H+ [cytosol] + Palmitoyl-CoA (n-C16:0CoA) [cytosol] + Diphosphate [cytosol]
   Genes: k141_22_21 or k141_74_49

18. Fatty-acid-CoA ligase (hexadecenoate transport via vectoral Co-A coupling)
   ATP [cytosol] + CoA [cytosol] + H+ [periplasm] + Hexadecenoate (n-C16:1) [periplasm] => AMP [cytosol] + H+ [cytosol] + Hexadecenoyl-CoA (n-C16:1CoA) [cytosol] + Diphosphate [cytosol]
   Genes: k141_22_21 or k141_74_49

19. Fatty-acid-CoA thioesterase (hexadecenoate)
   H2O + Hexadecenoyl-CoA (n-C16:1CoA) => CoA + H+ + Hexadecenoate (n-C16:1)  (cytosol)

20. Fatty-acid-CoA ligase (octadecanoate transport via vectoral Co-A coupling)
   ATP [cytosol] + CoA [cytosol] + H+ [periplasm] + Octadecanoate (n-C18:0) [periplasm] => AMP [cytosol] + H+ [cytosol] + Diphosphate [cytosol] + Stearoyl-CoA (n-C18:0CoA) [cytosol]
   Genes: k141_22_21 or k141_74_49

21. Fatty-acid-CoA thioesterase (octadecanoate), EC 3.1.2.2
   H2O + Stearoyl-CoA (n-C18:0CoA) => CoA + H+ + Octadecanoate (n-C18:0)  (cytosol)

22. Fatty-acid-CoA ligase (octadecenoate transport via vectoral Co-A coupling)
   ATP [cytosol] + CoA [cytosol] + H+ [periplasm] + Octadecenoate (n-C18:1) [periplasm] => AMP [cytosol] + H+ [cytosol] + Octadecenoyl-CoA (n-C18:1CoA) [cytosol] + Diphosphate [cytosol]
   Genes: k141_22_21 or k141_74_49

23. Fatty-acid-CoA thioesterase (octadecenoate)
   H2O + Octadecenoyl-CoA (n-C18:1CoA) => CoA + H+ + Octadecenoate (n-C18:1)  (cytosol)

24. Fatty-acid-CoA ligase (hexanoate transport via vectoral Co-A coupling)
   ATP [cytosol] + CoA [cytosol] + H+ [periplasm] + Hexanoate (n-C6:0) [periplasm] => AMP [cytosol] + H+ [cytosol] + Hexanoyl-CoA (n-C6:0CoA) [cytosol] + Diphosphate [cytosol]
   Genes: k141_22_21 or k141_74_49

25. Fatty-acid-CoA thioesterase (hexanoate)
   H2O + Hexanoyl-CoA (n-C6:0CoA) => CoA + H+ + Hexanoate (n-C6:0)  (cytosol)

26. Glucosamine-1-phosphate N-acetyltransferase, EC 2.3.1.157, 2.3.1.4
   Acetyl-CoA + D-Glucosamine 1-phosphate => N-Acetyl-D-glucosamine 1-phosphate + CoA + H+  (cytosol)
   Genes: k141_121_3 or k141_50_25

27. UDP-N-acetylglucosamine diphosphorylase, EC 2.7.7.23
   N-Acetyl-D-glucosamine 1-phosphate + H+ + UTP => Diphosphate + UDP-N-acetyl-D-glucosamine  (cytosol)
   Genes: k141_121_3 or k141_50_25

28. UDP-N-acetylglucosamine 1-carboxyvinyltransferase, EC 2.5.1.7
   Phosphoenolpyruvate + UDP-N-acetyl-D-glucosamine => Phosphate + UDP-N-acetyl-3-O-(1-carboxyvinyl)-D-glucosamine  (cytosol)
   Genes: k141_2_11

29. UDP-N-acetylenolpyruvoylglucosamine reductase, EC 1.3.1.98
   H+ + NADPH + UDP-N-acetyl-3-O-(1-carboxyvinyl)-D-glucosamine => NADP+ + UDP-N-acetylmuramate  (cytosol)
   Genes: k141_2_61

30. UDP-N-acetylmuramoyl-L-alanine synthetase, EC 6.3.2.8
   L-Alanine + ATP + UDP-N-acetylmuramate => ADP + H+ + Phosphate + UDP-N-acetylmuramoyl-L-alanine  (cytosol)
   Genes: k141_23_46

31. UDP-N-acetylmuramoyl-L-alanyl-D-glutamate synthetase, EC 6.3.2.9
   ATP + D-Glutamate + UDP-N-acetylmuramoyl-L-alanine => ADP + H+ + Phosphate + UDP-N-acetylmuramoyl-L-alanyl-D-glutamate  (cytosol)
   Genes: k141_95_78

32. UDP-N-acetylmuramoyl-L-alanyl-D-glutamyl-meso-2,6-diaminopimelate synthetase, EC 6.3.2.13
   Meso-2,6-Diaminoheptanedioate + ATP + UDP-N-acetylmuramoyl-L-alanyl-D-glutamate => ADP + H+ + Phosphate + UDP-N-acetylmuramoyl-L-alanyl-D-gamma-glutamyl-meso-2,6-diaminopimelate  (cytosol)
   Genes: k141_50_48 or k141_50_53

33. UTP-glucose-1-phosphate uridylyltransferase (irreversible), EC 2.7.7.64, 2.7.7.9
   D-Glucose 1-phosphate + H+ + UTP => Diphosphate + UDPglucose  (cytosol)
   Genes: k141_22_33 or k141_29_46

34. Glutamine-fructose-6-phosphate transaminase, EC 2.6.1.16
   D-Fructose 6-phosphate + L-Glutamine => D-Glucosamine 6-phosphate + L-Glutamate  (cytosol)
   Genes: k141_103_57

35. Phosphoglucosamine mutase, EC 5.4.2.10
   D-Glucosamine 1-phosphate <=> D-Glucosamine 6-phosphate  (cytosol)
   Genes: k141_175_7 or k141_66_63

36. Glutamate racemase, EC 5.1.1.3
   D-Glutamate <=> L-Glutamate  (cytosol)
   Genes: k141_120_35

37. Mannose-1-phosphate guanylyltransferase (GDP), EC 2.7.7.22
   GDP + H+ + D-Mannose 1-phosphate => GDP-D-mannose + Phosphate  (cytosol)
   Genes: k141_23_60

38. Undecaprenyl-diphosphatase
   H2O + Undecaprenyl diphosphate => H+ + Phosphate + Undecaprenyl phosphate  (cytosol)
   Genes: k141_106_35 or k141_77_4

39. Undecaprenyl-diphosphatase (periplasm)
   H2O + Undecaprenyl diphosphate => H+ + Phosphate + Undecaprenyl phosphate  (extracellular space)
   Genes: k141_106_35

Genes: k141_50_38, k141_22_21, k141_50_47, k141_74_49, k141_120_36, k141_50_43, k141_121_3, k141_50_25, k141_22_33, k141_29_46, k141_103_57, k141_120_35, k141_23_60, k141_103_70, k141_175_7, k141_66_63, k141_50_48, k141_50_53, k141_2_11, k141_50_50, k141_95_78, k141_23_46, k141_2_61, k141_106_35, k141_77_4

Subsystem: Cell Envelope Biosynthesis